flavin biosynthesis II (archaea) in Dorea formicigenerans ATCC 27755
Subsystem of Generated by homology with MetaCyc database (JunGeng/Microbiota-D3), a genome-scale metabolic model of Dorea formicigenerans ATCC 27755. It holds 5 reactions and 6 genes.

1. FAD synthetase;FMN adenylyltransferase, EC 2.7.7.2
   ATP + FMN + H+ -> FAD + diphosphate  (system)
   Genes: NQ560_RS08635 [WP_005331042.1]

2. 3,4-dihydroxy-2-butanone-4-phosphate synthase;3,4-dihydroxy-2-butanone 4-phosphate synthase;3,4 dihydroxy-2-butanone-4-phosphate synthase, EC 4.1.99.12
   D-ribulose 5-phosphate -> 1-deoxy-L-glycero-tetrulose 4-phosphate + formate + H+  (system)
   Genes: NQ560_RS04290 [WP_005330652.1]

3. 6,7-dimethyl-8-ribityllumazine synthase, EC 2.5.1.78
   5-amino-6-(D-ribitylamino)uracil + 1-deoxy-L-glycero-tetrulose 4-phosphate -> 6,7-dimethyl-8-(1-D-ribityl)lumazine + H+ + phosphate + 2 H2O  (system)
   Genes: ribH [WP_005330655.1]

4. riboflavine synthetase;riboflavin synthase;riboflaving synthase, EC 2.5.1.9
   2 6,7-dimethyl-8-(1-D-ribityl)lumazine + H+ -> 5-amino-6-(D-ribitylamino)uracil + riboflavin  (system)
   Genes: ribE [WP_005330649.1]

5. 5-amino-6-(5-phospho-D-ribitylamino)uracil phosphatase, EC 3.1.3.104
   5-amino-6-(5-phospho-D-ribitylamino)uracil + H2O -> 5-amino-6-(D-ribitylamino)uracil + phosphate  (system)
   Genes: NQ560_RS02010 [WP_005332297.1] or NQ560_RS10980 [WP_005334311.1]

Genes: NQ560_RS08635, NQ560_RS04290, NQ560_RS02010, NQ560_RS10980, ribE, ribH